# Cardiolipin Biosynthesis CL(i-13:0/i-20:0/i-16:0/a-25:0) (SMP0059690, PW060632)

Organism: Homo sapiens
Category: Disease

## Summary
Cardiolipin (CL) is an important component of the inner mitochondrial membrane where it constitutes about 20% of the total lipid composition. It is essential for the optimal function of numerous enzymes that are involved in mitochondrial energy metabolism. (Wikipedia) Cardiolipin biosynthesis occurs mainly in the mitochondria, but there also exists an alternative synthesis route for CDP-diacylglycerol that takes place in the endoplasmic reticulum. This second route may supplement this pathway. All membrane-localized enzymes are coloured dark green in the image. First, dihydroxyacetone phosphate (or glycerone phosphate) from glycolysis is used by the cytosolic enzyme glycerol-3-phosphate dehydrogenase [NAD(+)] to synthesize sn-glycerol 3-phosphate. Second, the mitochondrial outer membrane enzyme glycerol-3-phosphate acyltransferase esterifies an acyl-group to the sn-1 position of sn-glycerol 3-phosphate to form 1-acyl-sn-glycerol 3-phosphate (lysophosphatidic acid or LPA). Third, the enzyme 1-acyl-sn-glycerol-3-phosphate acyltransferase converts LPA into phosphatidic acid (PA or 1,2-diacyl-sn-glycerol 3-phosphate) by esterifying an acyl-group to the sn-2 position of the glycerol backbone. PA is then transferred to the inner mitochondrial membrane to continue cardiolipin synthesis. Fourth, magnesium-dependent phosphatidate cytidylyltransferase catalyzes the conversion of PA into CDP-diacylglycerol. Fifth, CDP-diacylglycerol--glycerol-3-phosphate 3-phosphatidyltransferase synthesizes phosphatidylglycerophosphate (PGP). Sixth, phosphatidylglycerophosphatase and protein-tyrosine phosphatase dephosphorylates PGP to form phosphatidylglycerol (PG). Last, cardiolipin synthase catalyzes the synthesis of cardiolipin by transferring a phosphatidyl group from a second CDP-diacylglycerol to PG. It requires a divalent metal cation cofactor. Newly synthesized cardiolipins undergo remodeling, a process carried out by the enzyme tafazzin. A mutated tafazzin gene disrupts this post-synthetic remodeling and causes Barth syndrome (BTHS), an X-linked human disease (PMID: 16973164). BTHS patients seem to lack acyl specificity and consequently, many potential cardiolipin species can exist (PMID: 16226238).

## Steps
1. NADH + Dihydroxyacetone phosphate + Hydrogen Ion => NAD + Glycerol 3-phosphate; catalyst: Glycerol-3-phosphate dehydrogenase [NAD(+)], cytoplasmic (GPD1)
2. Isotridecanoyl-CoA + Glycerol 3-phosphate => Coenzyme A + LPA(i-13:0/0:0); catalyst: Glycerol-3-phosphate acyltransferase 1, mitochondrial (GPAM)
3. LPA(i-13:0/0:0) + Isoeicosanoyl-CoA => Coenzyme A + PA(i-13:0/i-20:0); catalyst: 1-acyl-sn-glycerol-3-phosphate acyltransferase epsilon (AGPAT5)
4. Cytidine triphosphate + PA(i-13:0/i-20:0) => CDP-DG(i-13:0/i-20:0) + Pyrophosphate; catalyst: Phosphatidate cytidylyltransferase 2 (CDS2); EC 2.7.7.41
5. CDP-DG(i-13:0/i-20:0) + Glycerol 3-phosphate => Cytidine monophosphate + PGP(i-13:0/i-20:0); catalyst: CDP-diacylglycerol--glycerol-3-phosphate 3-phosphatidyltransferase, mitochondrial (PGS1); EC 2.7.8.5
6. Water + PGP(i-13:0/i-20:0) => PG(i-13:0/i-20:0) + Phosphate; catalyst: Phosphatidylglycerophosphatase and protein-tyrosine phosphatase 1 (PTPMT1)
7. CDP-DG(i-16:0/a-25:0) + PG(i-13:0/i-20:0) => Cytidine monophosphate + CL(i-13:0/i-20:0/i-16:0/a-25:0); catalyst: Cardiolipin synthase (CRLS1)

## Linked pathways
Glycolysis via Dihydroxyacetone phosphate

## Proteins
Phosphatidate cytidylyltransferase 2 (CDS2, O95674); Cardiolipin synthase (CRLS1, Q9UJA2); CDP-diacylglycerol--glycerol-3-phosphate 3-phosphatidyltransferase, mitochondrial (PGS1, Q32NB8); Glycerol-3-phosphate acyltransferase 1, mitochondrial (GPAM, Q9HCL2); Glycerol-3-phosphate dehydrogenase [NAD(+)], cytoplasmic (GPD1, P21695); Phosphatidylglycerophosphatase and protein-tyrosine phosphatase 1 (PTPMT1, Q8WUK0); 1-acyl-sn-glycerol-3-phosphate acyltransferase epsilon (AGPAT5, Q9NUQ2)

## Metabolites
CDP-DG(i-13:0/i-20:0); CDP-DG(i-16:0/a-25:0); CL(i-13:0/i-20:0/i-16:0/a-25:0); Coenzyme A; Cytidine monophosphate; Cytidine triphosphate; Dihydroxyacetone phosphate; Glycerol 3-phosphate; Hydrogen Ion; Isoeicosanoyl-CoA; Isotridecanoyl-CoA; LPA(i-13:0/0:0); NAD; NADH; PA(i-13:0/i-20:0); PG(i-13:0/i-20:0); PGP(i-13:0/i-20:0); Phosphate; Pyrophosphate; Water

## References
PMID 16678169, PMID 21173190, PMID 22409430, PMID 18238778, PMID 16460752, PMID 24549054, PMID 7772607, PMID 14702039, PMID 17974005